SRR9220458.asm1 (Gibbons-Lab/2021_microbiome_course_data): Histidine metabolism
Organism: an organism or community that the file does not name
15 reactions and 13 genes.
The model file names no subsystems; reactions are grouped by the subsystem or pathway that their identifiers have in BiGG, VMH, KEGG or MetaCyc, so a group may be only a fragment of its pathway.

1. Formimidoylglutamase, EC 3.5.3.8
   N-Formimidoyl-L-glutamate + H2O -> Formamide + L-Glutamate  (cytosol)

2. Histidinol-phosphate transaminase, EC 2.6.1.9
   L-Glutamate + 3-(Imidazol-4-yl)-2-oxopropyl phosphate -> 2-Oxoglutarate + L-Histidinol phosphate  (cytosol)
   Genes: k141_183_18 or k141_185_3 or k141_445_20 or (k141_185_3 and k141_445_20)

3. Histidinol-phosphatase, EC 3.1.3.15
   H2O + L-Histidinol phosphate -> L-Histidinol + Phosphate  (cytosol)
   Genes: k141_385_4 or k141_411_17 or k141_429_6 or k141_79_133

4. Histidinol dehydrogenase, cytosol, EC 1.1.1.23
   H2O + L-Histidinol + 2 NAD+ -> 3 H+ + L-Histidine + 2 NADH  (cytosol)
   Genes: k141_385_3

5. Histidinol dehydrogenase, EC 1.1.1.23
   H2O + L-Histidinol + 2 NAD+ -> 3 H+ + L-Histidine + 2 NADH  (cytosol)
   Genes: k141_385_3

6. Histidinol dehydrogenase step (Histidinal forming)
   L-Histidinol + NAD+ <-> H+ + L-histidinal + NADH  (cytosol)
   Genes: k141_385_3

7. Histidinol dehydrogenase (histidine forming)
   H2O + L-histidinal + NAD+ -> 2 H+ + L-Histidine + NADH  (cytosol)
   Genes: k141_385_3

8. Formimidoyltransferase cyclodeaminase, EC 2.1.2.5, 4.3.1.4
   N-Formimidoyl-L-glutamate + 5,6,7,8-Tetrahydrofolate -> 5-Formiminotetrahydrofolate + L-Glutamate  (cytosol)

9. Phosphoribosylpyrophosphate synthetase, EC 2.7.6.1
   ATP + Alpha-D-Ribose 5-phosphate <-> AMP + H+ + 5-Phospho-alpha-D-ribose 1-diphosphate  (cytosol)
   Genes: k141_567_71

10. ATP phosphoribosyltransferase, EC 2.4.2.17
   ATP + 5-Phospho-alpha-D-ribose 1-diphosphate -> Diphosphate + 1-(5-Phosphoribosyl)-ATP  (cytosol)
   Genes: k141_385_2

11. Phosphoribosyl-ATP pyrophosphatase, EC 3.6.1.31
   H2O + 1-(5-Phosphoribosyl)-ATP -> H+ + Diphosphate + 1-(5-Phosphoribosyl)-AMP  (cytosol)
   Genes: k141_385_3 or k141_385_5

12. Phosphoribosyl-AMP cyclohydrolase, EC 3.5.4.19
   H2O + 1-(5-Phosphoribosyl)-AMP -> 1-(5-Phosphoribosyl)-5-[(5-phosphoribosylamino)methylideneamino]imidazole-4-carboxamide  (cytosol)
   Genes: k141_385_3 or k141_385_5

13. 1-(5-phosphoribosyl)-5-[(5-phosphoribosylamino)methylideneamino)imidazole-4-carboxamide isomerase, EC 5.3.1.16
   1-(5-Phosphoribosyl)-5-[(5-phosphoribosylamino)methylideneamino]imidazole-4-carboxamide <-> 5-[(5-phospho-1-deoxyribulos-1-ylamino)methylideneamino]-1-(5-phosphoribosyl)imidazole-4-carboxamide  (cytosol)
   Genes: k141_107_58 or k141_185_4

14. Imidazole-glycerol-3-phosphate synthase, EC 2.4.2.-, 4.1.3.-
   L-Glutamine + 5-[(5-phospho-1-deoxyribulos-1-ylamino)methylideneamino]-1-(5-phosphoribosyl)imidazole-4-carboxamide -> 5-Amino-1-(5-Phospho-D-ribosyl)imidazole-4-carboxamide + D-erythro-1-(Imidazol-4-yl)glycerol 3-phosphate + L-Glutamate + H+  (cytosol)
   Genes: k141_185_3 or k141_185_4 or (k141_185_3 and k141_185_4)

15. Imidazoleglycerol-phosphate dehydratase, EC 4.2.1.19
   D-erythro-1-(Imidazol-4-yl)glycerol 3-phosphate -> H2O + 3-(Imidazol-4-yl)-2-oxopropyl phosphate  (cytosol)
   Genes: k141_385_4

Genes: k141_385_2, k141_385_3, k141_385_4, k141_411_17, k141_429_6, k141_79_133, k141_183_18, k141_185_3, k141_445_20, k141_185_4, k141_385_5, k141_107_58, k141_567_71